# Cardiolipin Biosynthesis CL(18:2(9Z,12Z)/20:3(11Z,14Z,17Z)/18:4(6Z,9Z,12Z,15Z)/18:4(6Z,9Z,12Z,15Z)) (PW249876)

Organism: Homo sapiens
Category: Metabolic

## Reactions among these elements
1. Dihydroxyacetone phosphate + NADH => Glycerol 3-phosphate + NAD; catalysed by Glycerol-3-phosphate dehydrogenase [NAD(+)], cytoplasmic (GPD1)
2. Linoleoyl-CoA + Glycerol 3-phosphate => Coenzyme A + LysoPA(18:2(9Z,12Z)/0:0); catalysed by Glycerol-3-phosphate acyltransferase (GPAM), glycerol-3-phosphate acyltransferase

## Proteins
Glycerol-3-phosphate dehydrogenase [NAD(+)], cytoplasmic (GPD1, P21695); 1-Acyl-sn-glycerol-3-phosphate acyltransferase epsilon (AGPAT5, Q9NUQ2); Phosphatidate cytidylyltransferase 2 (CDS2, O95674); CDP-diacylglycerol--glycerol-3-phosphate 3-phosphatidyltransferase, mitochondrial (PGS1, Q32NB8); Phosphatidylglycerophosphatase and protein-tyrosine phosphatase 1 (PTPMT1, Q8WUK0); Cardiolipin synthase (CRLS1, Q9UJA2); Glycerol-3-phosphate acyltransferase

## Genes in the diagram
GPAM

## Metabolites
Coenzyme A; Cytidine monophosphate; Cytidine triphosphate; Dihydroxyacetone phosphate; Eicosatrienoyl-CoA; Glycerol 3-phosphate; Hydrogen Ion; Linoleoyl-CoA; LysoPA(18:2(9Z,12Z)/0:0); NAD; NADH; PG(16:0/16:0); Phosphate; Pyrophosphate; Water

## Summary
Cardiolipin (CL) is an important component of the inner mitochondrial membrane where it constitutes about 20% of the total lipid composition. It is essential for the optimal function of numerous enzymes that are involved in mitochondrial energy metabolism (Wikipedia). Cardiolipin biosynthesis occurs mainly in the mitochondria, but there also exists an alternative synthesis route for CDP-diacylglycerol that takes place in the endoplasmic reticulum. This second route may supplement this pathway. All membrane-localized enzymes are coloured dark green in the image. First, dihydroxyacetone phosphate (or glycerone phosphate) from glycolysis is used by the cytosolic enzyme glycerol-3-phosphate dehydrogenase [NAD(+)] to synthesize sn-glycerol 3-phosphate. Second, the mitochondrial outer membrane enzyme glycerol-3-phosphate acyltransferase esterifies an acyl-group to the sn-1 position of sn-glycerol 3-phosphate to form 1-acyl-sn-glycerol 3-phosphate (lysophosphatidic acid or LPA). Third, the enzyme 1-acyl-sn-glycerol-3-phosphate acyltransferase converts LPA into phosphatidic acid (PA or 1,2-diacyl-sn-glycerol 3-phosphate) by esterifying an acyl-group to the sn-2 position of the glycerol backbone. PA is then transferred to the inner mitochondrial membrane to continue cardiolipin synthesis. Fourth, magnesium-dependent phosphatidate cytidylyltransferase catalyzes the conversion of PA into CDP-diacylglycerol. Fifth, CDP-diacylglycerol--glycerol-3-phosphate 3-phosphatidyltransferase synthesizes phosphatidylglycerophosphate (PGP). Sixth, phosphatidylglycerophosphatase and protein-tyrosine phosphatase dephosphorylates PGP to form phosphatidylglycerol (PG). Last, cardiolipin synthase catalyzes the synthesis of cardiolipin by transferring a phosphatidyl group from a second CDP-diacylglycerol to PG. It requires a divalent metal cation cofactor.

## References
PMID 16678169, PMID 21173190, PMID 22409430, PMID 16460752